Transport, Inner Membrane in an organism or community that the file does not name (part 2 of 2)
Subsystem of SRR9221975.asm1 (Gibbons-Lab/2021_microbiome_course_data), a genome-scale metabolic model of an organism or community that the file does not name. It holds 183 reactions and 122 genes.
The model file names no subsystems; reactions are grouped by the subsystem or pathway that their identifiers have in BiGG, VMH, KEGG or MetaCyc, so a group may be only a fragment of its pathway.

95. NMN permease (periplasm)
   NMN [periplasm] -> NMN [cytosol]
   Genes: k79_52_2
   Rhea 28482, 28483; MetaNetX MNXR101972

96. Nitrate transport via ABC system (periplasm), EC 3.6.3.26
   ATP [cytosol] + H2O [cytosol] + Nitrate [periplasm] -> ADP [cytosol] + H+ [cytosol] + Nitrate [cytosol] + Phosphate [cytosol]
   Genes: k79_71_41 or k79_99_7 or (k79_71_41 and k79_99_7) or (k79_99_7 and k79_99_8) or (k79_71_41 and k79_99_7 and k79_99_8)
   Rhea 13181, 13182; MetaNetX MNXR101991

97. Ornithine transport via ABC system (periplasm), EC 3.6.3.21
   ATP [cytosol] + H2O [cytosol] + Ornithine [periplasm] -> ADP [cytosol] + H+ [cytosol] + Ornithine [cytosol] + Phosphate [cytosol]
   Genes: k79_135_10 or k79_78_4 or (k79_119_5 and k79_135_10) or (k79_135_10 and k79_156_25) or (k79_135_10 and k79_156_23 and k79_5_9)
   Rhea 29883, 29884; MetaNetX MNXR102222

98. Phosphatidate transport via ABC system (n-C12:0, periplasm)
   ATP [cytosol] + H2O [cytosol] + 1,2-didodecanoyl-sn-glycerol 3-phosphate [cytosol] -> ADP [cytosol] + H+ [cytosol] + 1,2-didodecanoyl-sn-glycerol 3-phosphate [periplasm] + Phosphate [cytosol]
   Genes: k79_56_11
   MetaNetX MNXR102304

99. Phosphatidate transport via ABC system (n-C14:0, periplasm)
   ATP [cytosol] + H2O [cytosol] + 1,2-ditetradecanoyl-sn-glycerol 3-phosphate [cytosol] -> ADP [cytosol] + H+ [cytosol] + 1,2-ditetradecanoyl-sn-glycerol 3-phosphate [periplasm] + Phosphate [cytosol]
   Genes: k79_56_11
   MetaNetX MNXR102305

100. Phosphatidate transport via ABC system (n-C14:1, periplasm)
   ATP [cytosol] + H2O [cytosol] + 1,2-ditetradec-7-enoyl-sn-glycerol 3-phosphate [cytosol] -> ADP [cytosol] + H+ [cytosol] + 1,2-ditetradec-7-enoyl-sn-glycerol 3-phosphate [periplasm] + Phosphate [cytosol]
   Genes: k79_56_11
   MetaNetX MNXR102306

101. Phosphatidate transport via ABC system (n-C16:0, periplasm)
   ATP [cytosol] + H2O [cytosol] + 1,2-dihexadecanoyl-sn-glycerol 3-phosphate [cytosol] -> ADP [cytosol] + H+ [cytosol] + 1,2-dihexadecanoyl-sn-glycerol 3-phosphate [periplasm] + Phosphate [cytosol]
   Genes: k79_56_11
   MetaNetX MNXR102307

102. Phosphatidate transport via ABC system (n-C16:1, periplasm)
   ATP [cytosol] + H2O [cytosol] + 1,2-dihexadec-9-enoyl-sn-glycerol 3-phosphate [cytosol] -> ADP [cytosol] + H+ [cytosol] + 1,2-dihexadec-9-enoyl-sn-glycerol 3-phosphate [periplasm] + Phosphate [cytosol]
   Genes: k79_56_11
   MetaNetX MNXR102308

103. Phosphatidate transport via ABC system (n-C18:0, periplasm)
   ATP [cytosol] + H2O [cytosol] + 1,2-dioctadecanoyl-sn-glycerol 3-phosphate [cytosol] -> ADP [cytosol] + H+ [cytosol] + 1,2-dioctadecanoyl-sn-glycerol 3-phosphate [periplasm] + Phosphate [cytosol]
   Genes: k79_56_11
   MetaNetX MNXR102309

104. Phosphatidate transport via ABC system (n-C18:1, periplasm)
   ATP [cytosol] + H2O [cytosol] + 1,2-dioctadec-11-enoyl-sn-glycerol 3-phosphate [cytosol] -> ADP [cytosol] + H+ [cytosol] + 1,2-dioctadec-11-enoyl-sn-glycerol 3-phosphate [periplasm] + Phosphate [cytosol]
   Genes: k79_56_11
   MetaNetX MNXR102310

105. Phosphatidylethanolamine transport via ABC system (n-C12:0, periplasm)
   ATP [cytosol] + H2O [cytosol] + Phosphatidylethanolamine (didodecanoyl, n-C12:0) [cytosol] -> ADP [cytosol] + H+ [cytosol] + Phosphatidylethanolamine (didodecanoyl, n-C12:0) [periplasm] + Phosphate [cytosol]
   Genes: k79_56_11
   MetaNetX MNXR102441

106. Phosphatidylethanolamine transport via ABC system (n-C14:1, periplasm)
   ATP [cytosol] + H2O [cytosol] + Phosphatidylethanolamine (ditetradec-7-enoyl, n-C14:1) [cytosol] -> ADP [cytosol] + H+ [cytosol] + Phosphatidylethanolamine (ditetradec-7-enoyl, n-C14:1) [periplasm] + Phosphate [cytosol]
   Genes: k79_56_11
   MetaNetX MNXR102443

107. Phosphatidylethanolamine transport via ABC system (n-C16:1, periplasm)
   ATP [cytosol] + H2O [cytosol] + Phosphatidylethanolamine (dihexadec-9enoyl, n-C16:1) [cytosol] -> ADP [cytosol] + H+ [cytosol] + Phosphatidylethanolamine (dihexadec-9enoyl, n-C16:1) [periplasm] + Phosphate [cytosol]
   Genes: k79_56_11
   MetaNetX MNXR102445

108. Phosphatidylglycerol transport via ABC system (n-C12:0, periplasm)
   ATP [cytosol] + H2O [cytosol] + Phosphatidylglycerol (didodecanoyl, n-C12:0) [cytosol] -> ADP [cytosol] + H+ [cytosol] + Phosphatidylglycerol (didodecanoyl, n-C12:0) [periplasm] + Phosphate [cytosol]
   Genes: k79_56_11
   MetaNetX MNXR102516

109. Phosphatidylglycerol transport via ABC system (n-C14:0, periplasm)
   ATP [cytosol] + H2O [cytosol] + Phosphatidylglycerol (ditetradecanoyl, n-C14:0) [cytosol] -> ADP [cytosol] + H+ [cytosol] + Phosphatidylglycerol (ditetradecanoyl, n-C14:0) [periplasm] + Phosphate [cytosol]
   Genes: k79_56_11
   MetaNetX MNXR102517

110. Phosphatidylglycerol transport via ABC system (n-C14:1, periplasm)
   ATP [cytosol] + H2O [cytosol] + Phosphatidylglycerol (ditetradec-7-enoyl, n-C14:1) [cytosol] -> ADP [cytosol] + H+ [cytosol] + Phosphatidylglycerol (ditetradec-7-enoyl, n-C14:1) [periplasm] + Phosphate [cytosol]
   Genes: k79_56_11
   MetaNetX MNXR102518

111. Phosphatidylglycerol transport via ABC system (n-C16:0, periplasm)
   ATP [cytosol] + H2O [cytosol] + Phosphatidylglycerol (dihexadecanoyl, n-C16:0) [cytosol] -> ADP [cytosol] + H+ [cytosol] + Phosphatidylglycerol (dihexadecanoyl, n-C16:0) [periplasm] + Phosphate [cytosol]
   Genes: k79_56_11
   MetaNetX MNXR102519

112. Phosphatidylglycerol transport via ABC system (n-C16:1, periplasm)
   ATP [cytosol] + H2O [cytosol] + Phosphatidylglycerol (dihexadec-9-enoyl, n-C16:1) [cytosol] -> ADP [cytosol] + H+ [cytosol] + Phosphatidylglycerol (dihexadec-9-enoyl, n-C16:1) [periplasm] + Phosphate [cytosol]
   Genes: k79_56_11
   MetaNetX MNXR102520

113. Phosphatidylglycerol transport via ABC system (n-C18:0, periplasm)
   ATP [cytosol] + H2O [cytosol] + Phosphatidylglycerol (dioctadecanoyl, n-C18:0) [cytosol] -> ADP [cytosol] + H+ [cytosol] + Phosphatidylglycerol (dioctadecanoyl, n-C18:0) [periplasm] + Phosphate [cytosol]
   Genes: k79_56_11
   MetaNetX MNXR102521

114. Phosphatidylglycerol transport via ABC system (n-C18:1, periplasm)
   ATP [cytosol] + H2O [cytosol] + Phosphatidylglycerol (dioctadec-11-enoyl, n-C18:1) [cytosol] -> ADP [cytosol] + H+ [cytosol] + Phosphatidylglycerol (dioctadec-11-enoyl, n-C18:1) [periplasm] + Phosphate [cytosol]
   Genes: k79_56_11
   MetaNetX MNXR102524

115. Phosphatidylglycerophosphate transport via ABC system (n-C12:0, periplasm)
   ATP [cytosol] + H2O [cytosol] + Phosphatidylglycerophosphate (didodecanoyl, n-C12:0) [cytosol] -> ADP [cytosol] + H+ [cytosol] + Phosphatidylglycerophosphate (didodecanoyl, n-C12:0) [periplasm] + Phosphate [cytosol]
   Genes: k79_56_11
   MetaNetX MNXR102550

116. Phosphatidylglycerophosphate transport via ABC system (n-C14:0, periplasm)
   ATP [cytosol] + H2O [cytosol] + Phosphatidylglycerophosphate (ditetradecanoyl, n-C14:0) [cytosol] -> ADP [cytosol] + H+ [cytosol] + Phosphatidylglycerophosphate (ditetradecanoyl, n-C14:0) [periplasm] + Phosphate [cytosol]
   Genes: k79_56_11
   MetaNetX MNXR102551

117. Phosphatidylglycerophosphate transport via ABC system (n-C14:1, periplasm)
   ATP [cytosol] + H2O [cytosol] + Phosphatidylglycerophosphate (ditetradec-7-enoyl, n-C14:1) [cytosol] -> ADP [cytosol] + H+ [cytosol] + Phosphatidylglycerophosphate (ditetradec-7-enoyl, n-C14:1) [periplasm] + Phosphate [cytosol]
   Genes: k79_56_11
   MetaNetX MNXR102552

118. Phosphatidylglycerophosphate transport via ABC system (n-C16:0, periplasm)
   ATP [cytosol] + H2O [cytosol] + Phosphatidylglycerophosphate (dihexadecanoyl, n-C16:0) [cytosol] -> ADP [cytosol] + H+ [cytosol] + Phosphatidylglycerophosphate (dihexadecanoyl, n-C16:0) [periplasm] + Phosphate [cytosol]
   Genes: k79_56_11
   MetaNetX MNXR102553

119. Phosphatidylglycerophosphate transport via ABC system (n-C16:1, periplasm)
   ATP [cytosol] + H2O [cytosol] + Phosphatidylglycerophosphate (dihexadec-9-enoyl, n-C16:1) [cytosol] -> ADP [cytosol] + H+ [cytosol] + Phosphatidylglycerophosphate (dihexadec-9-enoyl, n-C16:1) [periplasm] + Phosphate [cytosol]
   Genes: k79_56_11
   MetaNetX MNXR102554

120. Phosphatidylglycerophosphate transport via ABC system (n-C18:0, periplasm)
   ATP [cytosol] + H2O [cytosol] + Phosphatidylglycerophosphate (dioctadecanoyl, n-C18:0) [cytosol] -> ADP [cytosol] + H+ [cytosol] + Phosphatidylglycerophosphate (dioctadecanoyl, n-C18:0) [periplasm] + Phosphate [cytosol]
   Genes: k79_56_11
   MetaNetX MNXR102555

121. Phosphatidylglycerophosphate transport via ABC system (n-C18:1, periplasm)
   ATP [cytosol] + H2O [cytosol] + Phosphatidylglycerophosphate (dioctadec-11-enoyl, n-C18:1) [cytosol] -> ADP [cytosol] + H+ [cytosol] + Phosphatidylglycerophosphate (dioctadec-11-enoyl, n-C18:1) [periplasm] + Phosphate [cytosol]
   Genes: k79_56_11
   MetaNetX MNXR102558

122. Phosphate transport in via three Na+ symporter (periplasm)
   3 Sodium [periplasm] + Phosphate [periplasm] -> 3 Sodium [cytosol] + Phosphate [cytosol]
   Genes: k79_33_26
   MetaNetX MNXR102874

123. L-Prolinylglycine (Pro-Gly) transport via ABC system (periplasm)
   ATP [cytosol] + H2O [cytosol] + L-Prolinylglycine [periplasm] -> ADP [cytosol] + H+ [cytosol] + Phosphate [cytosol] + L-Prolinylglycine [cytosol]
   Genes: (k79_17_44 and k79_17_45 and k79_17_46 and k79_17_47) or (k79_17_43 and k79_17_44 and k79_17_45 and k79_17_46 and k79_17_47) or (k79_17_44 and k79_17_45 and k79_17_46 and k79_17_47 and k79_64_21) or (k79_17_44 and k79_17_45 and k79_17_46 and k79_17_47 and k79_98_12)
   MetaNetX MNXR103190

124. L-proline transport via ABC system (periplasm)
   ATP [cytosol] + H2O [cytosol] + L-Proline [periplasm] -> ADP [cytosol] + H+ [cytosol] + Phosphate [cytosol] + L-Proline [cytosol]
   Genes: k79_13_2 or k79_52_35 or k79_52_48 or k79_71_41 or (k79_119_6 and k79_135_11)
   Rhea 29815, 29816; MetaNetX MNXR103210

125. Pseudouridine transport via permease
   Pseudouridine [periplasm] -> Pseudouridine [cytosol]
   Genes: k79_132_52

126. Putrescine transport via ABC system (periplasm), EC 3.6.3.31
   ATP [cytosol] + H2O [cytosol] + Putrescine [periplasm] -> ADP [cytosol] + H+ [cytosol] + Phosphate [cytosol] + Putrescine [cytosol]
   Genes: k79_39_28 or k79_39_30 or (k79_39_30 and k79_68_22) or (k79_17_1 and k79_39_29 and k79_68_23) or (k79_39_28 and k79_39_29 and k79_39_30) or (k79_39_27 and k79_39_28 and k79_39_29 and k79_39_30) or (k79_39_28 and k79_39_29 and k79_39_30 and k79_68_25)
   Rhea 29995, 29996; MetaNetX MNXR103338

127. D-ribose transport via ABC system (periplasm), EC 3.6.3.17
   ATP [cytosol] + H2O [cytosol] + D-Ribose [periplasm] -> ADP [cytosol] + H+ [cytosol] + Phosphate [cytosol] + D-Ribose [cytosol]
   Genes: k79_126_28 or k79_71_14
   Rhea 29903, 29904; MetaNetX MNXR104034

128. Salmochelin S4 transport via ABC system periplasm
   ATP [cytosol] + H2O [cytosol] + Salmochelin-S4 [cytosol] -> ADP [cytosol] + H+ [cytosol] + Phosphate [cytosol] + Salmochelin-S4 [periplasm]
   Genes: k79_56_11 or k79_5_154
   MetaNetX MNXR104260

129. Sulfite transport via ABC system (periplasm)
   ATP [cytosol] + H2O [cytosol] + Sulfite [periplasm] -> ADP [cytosol] + H+ [cytosol] + Phosphate [cytosol] + Sulfite [cytosol]
   Genes: k79_17_1 or (k79_43_46 and k79_99_7)
   MetaNetX MNXR104458

130. Sucrose transport via PEP:Pyr  (periplasm)
   Phosphoenolpyruvate [cytosol] + Sucrose [periplasm] -> Pyruvate [cytosol] + Sucrose 6-phosphate [cytosol]
   Genes: k79_78_21 or (k79_87_10 and k79_87_8) or (k79_132_1 and k79_87_10 and k79_87_8)
   MetaNetX MNXR104643

131. D Tagatose transport via PEPPyr PTS periplasm
   Phosphoenolpyruvate [cytosol] + D-Tagatose [periplasm] -> Pyruvate [cytosol] + D-Tagatose-1-phosphate [cytosol]
   Genes: k79_123_30 and k79_87_8
   MetaNetX MNXR104711

132. Thymidine transport in via proton symport (periplasm)
   H+ [periplasm] + Thymidine [periplasm] -> H+ [cytosol] + Thymidine [cytosol]
   Genes: k79_132_52
   Rhea 29955, 29956; MetaNetX MNXR104818

133. L-threonine transport via ABC system (periplasm)
   ATP [cytosol] + H2O [cytosol] + L-Threonine [periplasm] -> ADP [cytosol] + H+ [cytosol] + Phosphate [cytosol] + L-Threonine [cytosol]
   Genes: k79_13_2 or k79_16_21 or k79_5_149
   MetaNetX MNXR104849

134. Trinitrotoluene transport via diffusion  periplasm to cytosol  irreversible
   2 4 6 Trinitrotoluene [periplasm] -> 2 4 6 Trinitrotoluene [cytosol]

135. Trehalose transport via PEP:Pyr PTS (periplasm), EC 2.7.1.69
   Phosphoenolpyruvate [cytosol] + Trehalose [periplasm] -> Pyruvate [cytosol] + Alpha,alpha'-Trehalose 6-phosphate [cytosol]
   Genes: (k79_13_13 and k79_87_10) or (k79_87_10 and k79_87_8) or (k79_13_13 and k79_87_10 and k79_87_8)
   MetaNetX MNXR104931

136. Uric acid transporter
   H+ [periplasm] + Urate [periplasm] -> H+ [cytosol] + Urate [cytosol]
   Genes: k79_146_44

137. Urea transport via facilitate diffusion (periplasm)
   Urea [periplasm] <-> Urea [cytosol]
   Rhea 32799, 32800; MetaNetX MNXR105156

138. Uridine transport in via proton symport (periplasm)
   H+ [periplasm] + Uridine [periplasm] -> H+ [cytosol] + Uridine [cytosol]
   Rhea 29951, 29952; MetaNetX MNXR105166

139. Xanthine transport in via proton symport (periplasm)
   H+ [periplasm] + Xanthine [periplasm] -> H+ [cytosol] + Xanthine [cytosol]
   Genes: k79_146_44 or k79_99_41
   Rhea 29663, 29664; MetaNetX MNXR105227

140. Xanthine reversible transport (periplasm)
   Xanthine [periplasm] <-> Xanthine [cytosol]
   MetaNetX MNXR105226

141. D-xylose transport via ABC system (periplasm)
   ATP [cytosol] + H2O [cytosol] + D-Xylose [periplasm] -> ADP [cytosol] + H+ [cytosol] + Phosphate [cytosol] + D-Xylose [cytosol]
   Genes: k79_126_28
   Rhea 29899, 29900; MetaNetX MNXR105268

142. D-xylose transport in via proton symport (periplasm)
   H+ [periplasm] + D-Xylose [periplasm] -> H+ [cytosol] + D-Xylose [cytosol]
   Genes: k79_88_53
   Rhea 28959, 28960; MetaNetX MNXR105271

143. L-alanine transport via ABC system (periplasm)
   L-Alanine [periplasm] + ATP [cytosol] + H2O [cytosol] -> ADP [cytosol] + L-Alanine [cytosol] + H+ [cytosol] + Phosphate [cytosol]
   Genes: k79_13_2 or k79_16_21 or k79_52_35
   MetaNetX MNXR95703

144. L-alanine export via facilited diffusion
   L-Alanine [cytosol] -> L-Alanine [periplasm]

145. L-alanine transport in via sodium symport (periplasm)
   L-Alanine [periplasm] + Sodium [periplasm] -> L-Alanine [cytosol] + Sodium [cytosol]
   Genes: k79_145_14
   Rhea 29283, 29284; MetaNetX MNXR95692

146. Cadmium (Cd+2) transport out via proton antiport (periplasm)
   Cadmium [cytosol] + H+ [periplasm] + Potassium [periplasm] -> Cadmium [periplasm] + H+ [cytosol] + Potassium [cytosol]
   Genes: k79_132_40
   MetaNetX MNXR96498

147. Ammonium transport out via K+ antiport (periplasm)
   Potassium [cytosol] + Ammonium [periplasm] -> Potassium [periplasm] + Ammonium [cytosol]
   Genes: k79_5_144
   MetaNetX MNXR101952

148. Cobalt transport out via proton antiporter (periplasm)
   Co2+ [cytosol] + H+ [periplasm] + Potassium [periplasm] -> Co2+ [periplasm] + H+ [cytosol] + Potassium [cytosol]
   Genes: k79_132_40
   MetaNetX MNXR96822

149. Iron(II) transport out via antiport (periplasm)
   Fe2+ [cytosol] + H+ [periplasm] + Potassium [periplasm] -> Fe2+ [periplasm] + H+ [cytosol] + Potassium [cytosol]
   Genes: k79_132_40
   MetaNetX MNXR99507

150. Iron (II) transport via ABC system (GTP) (periplasm)
   Fe2+ [periplasm] + GTP [cytosol] + H2O [cytosol] -> Fe2+ [cytosol] + GDP [cytosol] + H+ [cytosol] + Phosphate [cytosol]
   Genes: k79_32_1 or k79_92_20
   MetaNetX MNXR99502

151. Nickel transport out via antiport (periplasm)
   H+ [periplasm] + Potassium [periplasm] + Nickel [cytosol] -> H+ [cytosol] + Potassium [cytosol] + Nickel [periplasm]
   Genes: k79_132_40
   MetaNetX MNXR101957

152. Zinc transport out via antiport (periplasm)
   H+ [periplasm] + Potassium [periplasm] + Zinc [cytosol] -> H+ [cytosol] + Potassium [cytosol] + Zinc [periplasm]
   Genes: k79_132_40
   MetaNetX MNXR105279

153. D-carnitine transport via ABC system (periplasm)
   ATP [cytosol] + D-Carnitine [periplasm] + H2O [cytosol] -> ADP [cytosol] + D-Carnitine [cytosol] + H+ [cytosol] + Phosphate [cytosol]
   Genes: k79_13_2 or k79_52_48
   MetaNetX MNXR96902

154. L-carnitine/D-carnitine antiporter (periplasm)
   D-Carnitine [cytosol] + L-Carnitine [periplasm] -> D-Carnitine [periplasm] + L-Carnitine [cytosol]
   MetaNetX MNXR96909

155. Chromate transport via ABC system (periplasm)
   ATP [cytosol] + Chromate [periplasm] + H2O [cytosol] -> ADP [cytosol] + Chromate [cytosol] + H+ [cytosol] + Phosphate [cytosol]
   Genes: k79_17_1 or (k79_43_46 and k79_99_7)
   MetaNetX MNXR96912

156. Chromate transport out via proton antiport (cytoplasm to periplasm)
   Chromate [cytosol] + H+ [periplasm] -> Chromate [periplasm] + H+ [cytosol]
   Genes: k79_63_36
   MetaNetX MNXR96913

157. L-cysteine export via ABC system (cytoplasm to periplasm), EC 3.6.3.21
   ATP [cytosol] + L-Cysteine [cytosol] + H2O [cytosol] -> ADP [cytosol] + L-Cysteine [periplasm] + H+ [cytosol] + Phosphate [cytosol]
   Genes: (k79_56_10 and k79_5_182) or (k79_5_155 and k79_5_182) or (k79_5_182 and k79_5_39)
   Rhea 29783, 29784; MetaNetX MNXR97026

158. L-cysteine uptake via ABC system (periplasm), EC 3.6.3.21
   ATP [cytosol] + L-Cysteine [periplasm] + H2O [cytosol] -> ADP [cytosol] + L-Cysteine [cytosol] + H+ [cytosol] + Phosphate [cytosol]
   Genes: (k79_119_6 and k79_156_23 and k79_5_9) or (k79_156_23 and k79_5_10 and k79_5_9)
   Rhea 29783, 29784; MetaNetX MNXR97025

159. Formate transport via proton symport (uptake only, periplasm)
   Formate [periplasm] + H+ [periplasm] -> Formate [cytosol] + H+ [cytosol]
   Genes: k79_112_22
   MetaNetX MNXR99621

160. Formate transport via diffusion (cytoplasm to periplasm)
   Formate [cytosol] -> Formate [periplasm]
   Genes: k79_112_22
   Rhea 29679, 29680; MetaNetX MNXR99620

161. Glycine betaine transport via ABC system (periplasm)
   ATP [cytosol] + Glycine betaine [periplasm] + H2O [cytosol] -> ADP [cytosol] + Glycine betaine [cytosol] + H+ [cytosol] + Phosphate [cytosol]
   Genes: k79_132_49 or k79_52_48 or k79_64_5 or k79_71_41 or (k79_146_89 and k79_64_55)
   Rhea 32783, 32784; MetaNetX MNXR100314

162. Glycine betaine transport via proton antiport (periplasm)
   Glycine betaine [cytosol] + H+ [periplasm] -> Glycine betaine [periplasm] + H+ [cytosol]

163. Glutathione export via ABC system (cytoplasm to periplasm)
   ATP [cytosol] + Reduced glutathione [cytosol] + H2O [cytosol] -> ADP [cytosol] + Reduced glutathione [periplasm] + H+ [cytosol] + Phosphate [cytosol]
   Genes: k79_56_11 or (k79_56_10 and k79_5_182) or (k79_5_155 and k79_5_182) or (k79_5_182 and k79_5_39)
   Rhea 29787, 29788; MetaNetX MNXR100447

164. Reduced glutathione via ABC system (periplasm)
   ATP [cytosol] + Reduced glutathione [periplasm] + H2O [cytosol] -> ADP [cytosol] + Reduced glutathione [cytosol] + H+ [cytosol] + Phosphate [cytosol]
   Genes: (k79_155_35 and k79_17_43 and k79_17_44 and k79_64_23) or (k79_17_43 and k79_17_44 and k79_64_23 and k79_64_25) or (k79_17_44 and k79_64_23 and k79_64_25 and k79_98_12)
   Rhea 29787, 29788; MetaNetX MNXR100448

165. L-isoleucine transport via ABC system (periplasm)
   ATP [cytosol] + H2O [cytosol] + L-Isoleucine [periplasm] -> ADP [cytosol] + H+ [cytosol] + L-Isoleucine [cytosol] + Phosphate [cytosol]
   Genes: k79_13_2 or k79_152_120 or k79_16_21 or k79_5_149 or (k79_119_6 and k79_135_11)
   Rhea 29819, 29820; MetaNetX MNXR100821

166. L-isoleucine transport out via proton antiport (periplasm)
   H+ [periplasm] + L-Isoleucine [cytosol] -> H+ [cytosol] + L-Isoleucine [periplasm]
   Genes: k79_5_178

167. L-isoleucine reversible transport via proton symport (periplasm)
   H+ [periplasm] + L-Isoleucine [periplasm] -> H+ [cytosol] + L-Isoleucine [cytosol]
   Genes: k79_132_80
   MetaNetX MNXR100822

168. L-leucine transport via ABC system (periplasm)
   ATP [cytosol] + H2O [cytosol] + L-Leucine [periplasm] -> ADP [cytosol] + H+ [cytosol] + L-Leucine [cytosol] + Phosphate [cytosol]
   Genes: k79_13_2 or k79_152_120 or k79_16_21 or k79_52_35 or k79_5_149 or (k79_119_6 and k79_135_11)
   Rhea 29807, 29808; MetaNetX MNXR101054

169. L-leucine transport out via proton antiport (periplasm)
   H+ [periplasm] + L-Leucine [cytosol] -> H+ [cytosol] + L-Leucine [periplasm]
   Genes: k79_5_178

170. L-leucine reversible transport via proton symport (periplasm)
   H+ [periplasm] + L-Leucine [periplasm] -> H+ [cytosol] + L-Leucine [cytosol]
   Genes: k79_132_80
   MetaNetX MNXR101055

171. L-methionine transport via ABC system (periplasm)
   ATP [cytosol] + H2O [cytosol] + L-Methionine [periplasm] -> ADP [cytosol] + H+ [cytosol] + L-Methionine [cytosol] + Phosphate [cytosol]
   Genes: (k79_119_6 and k79_135_11) or (k79_78_4 and k79_78_5) or (k79_52_46 and k79_52_47 and k79_52_48) or (k79_52_48 and k79_78_5 and k79_78_6) or (k79_78_4 and k79_78_5 and k79_78_6)
   Rhea 29779, 29780; MetaNetX MNXR101489

172. L-methionine tranport out via proton antiport (periplasm)
   H+ [periplasm] + L-Methionine [cytosol] -> H+ [cytosol] + L-Methionine [periplasm]
   Genes: k79_5_178

173. Manganese transport in via permease (no H+)
   Manganese [cytosol] -> Manganese [periplasm]
   Genes: k79_115_2

174. Manganese (Mn+2) transport in via proton symport (periplasm)
   H+ [periplasm] + Manganese [periplasm] -> H+ [cytosol] + Manganese [cytosol]
   Genes: k79_13_25
   Rhea 29007, 29008; MetaNetX MNXR101681

175. Protoheme transport via ABC system  periplasm to cytosol
   ATP [cytosol] + H2O [cytosol] + Protoheme [periplasm] -> ADP [cytosol] + H+ [cytosol] + Protoheme [cytosol] + Phosphate [cytosol]
   Genes: k79_152_48

176. Protoheme transport via ABC system (periplasm), EC 3.6.3.41
   ATP [cytosol] + H2O [cytosol] + Protoheme [cytosol] -> ADP [cytosol] + H+ [cytosol] + Protoheme [periplasm] + Phosphate [cytosol]
   Rhea 19261, 19262; MetaNetX MNXR102624

177. Spermidine transport via ABC system (periplasm), EC 3.6.3.31
   ATP [cytosol] + H2O [cytosol] + Spermidine [periplasm] -> ADP [cytosol] + H+ [cytosol] + Phosphate [cytosol] + Spermidine [cytosol]
   Genes: k79_39_28 or (k79_39_30 and k79_68_22) or (k79_17_1 and k79_39_29 and k79_68_23) or (k79_39_27 and k79_39_28 and k79_39_29 and k79_39_30)
   Rhea 29999, 30000; MetaNetX MNXR104494

178. Spermidine transport out via proton antiport (periplasm)
   H+ [periplasm] + Spermidine [cytosol] -> H+ [cytosol] + Spermidine [periplasm]
   Rhea 28735, 28736; MetaNetX MNXR104497

179. Uracil transport in via proton symport (periplasm)
   H+ [periplasm] + Uracil [periplasm] -> H+ [cytosol] + Uracil [cytosol]
   Genes: k79_146_44 or k79_99_41
   Rhea 29239, 29240; MetaNetX MNXR105148

180. Uracil export via facillitated diffusion (periplasm)
   Uracil [cytosol] -> Uracil [periplasm]

181. L-valine transport via ABC system (periplasm)
   ATP [cytosol] + H2O [cytosol] + L-Valine [periplasm] -> ADP [cytosol] + H+ [cytosol] + Phosphate [cytosol] + L-Valine [cytosol]
   Genes: k79_13_2 or k79_152_120 or k79_16_21 or k79_5_149 or (k79_119_6 and k79_135_11)
   Rhea 29803, 29804; MetaNetX MNXR105187

182. L-valine transport out via proton antiport (periplasm)
   H+ [periplasm] + L-Valine [cytosol] -> H+ [cytosol] + L-Valine [periplasm]
   Genes: k79_5_178

183. L-valine reversible transport via proton symport (periplasm)
   H+ [periplasm] + L-Valine [periplasm] -> H+ [cytosol] + L-Valine [cytosol]
   Genes: k79_132_80
   MetaNetX MNXR105188